A KEGG organism pathway
Organism: Zymomonas mobilis subsp. pomaceae ATCC 29192 (Prokaryotes > Bacteria > Alphaproteobacteria > Zymomonas)
The steps and any description are KEGG's general ones. This genome's genes are matched to them by orthology.

## Genes
  Zymop_0672: isocitrate dehydrogenase, NADP-dependent [K00031; EC 1.1.1.42]
  Zymop_0349: Catalase [K03781; EC 1.11.1.6]
  Zymop_0227: Superoxide dismutase [K04564; EC 1.15.1.1]

This pathway is Peroxisome - Zymomonas mobilis subsp. pomaceae ATCC 29192.
KEGG pathway zmp04146
Class: Cellular Processes > Transport and catabolism

Peroxisomes are essential organelles that play a key role in redox signalling and lipid homeostasis. They contribute to many crucial metabolic processes such as fatty acid oxidation, biosynthesis of ether lipids and free radical detoxification. The biogenesis of peroxisomes starts with the early peroxins PEX3, PEX16 and PEX19 and proceeds via several steps. The import of membrane proteins into peroxisomes needs PEX19 for recognition, targeting and insertion via docking at PEX3. Matrix proteins in the cytosol are recognized by peroxisomal targeting signals (PTS) and transported to the docking complex at the peroxisomal membrane. Peroxisomes' deficiencies lead to severe and often fatal inherited peroxisomal disorders (PD). PDs are usually classified in two groups. The first group is disorders of peroxisome biogenesis which include Zellweger syndrome, and the second group is single peroxisomal enzyme deficiencies.
